1138383.25 (emmamglass/ProbioticsAndWomensHealth): Biosynthesis of unsaturated fatty acids
Organism: Mycobacterium paraintracellulare
5 reactions and 52 genes.
The model file names no subsystems; reactions are grouped by the subsystem or pathway that their identifiers have in BiGG, VMH, KEGG or MetaCyc, so a group may be only a fragment of its pathway.
Identifiers like mit:OCO_06060 are KEGG genes, often of other species, which seem to stand in for this genome's matching genes.

1. rxn07573, EC 1.1.1.-
   3-Oxostearoyl-CoA + NADPH + H+ ⇌ 3-Hydroxystearoyl-CoA + NADP  (cytosol)
   Genes: mit:OCO_06060 or aba:Acid345_0265 or mit:OCO_19160 or apre:CNX65_20595 or mid:MIP_02661 or mid:MIP_02697 or mmal:CKJ54_08635 or mia:OCU_50740 or lfa:LFA_3654 or dwd:DSCW_59060 or ndk:I601_3219 or bsd:BLASA_4409 or mid:MIP_00134 or mia:OCU_40290 or mphl:MPHLCCUG_00656 or mia:OCU_48220 or cthm:CFE_0983 or mpal:BO218_11290 or fis:FIS3754_28700 or micb:MicB006_3869 or hyh:D3Y59_07045 or cms:CMS1434 or amd:AMED_4941 or mir:OCQ_27220 or sphd:HY78_26460 or mavi:RC58_11765 or ndk:I601_0570 or sma:SAVERM_7259 or plh:VT85_12075 or nad:NCTC11293_04451 or sacg:FDZ84_06455 or bja:bll1230 or mid:MIP_02641 or rer:RER_51740 or mav:MAV_5088 or emi:Emin_0659 or ddr:Deide_07550 or mid:MIP_02664 or buo:BRPE64_ECDS02130 or mia:OCU_16540 or mia:OCU_16720 or mia:OCU_05150 or mid:MIP_07704 or spsy:AZE41_06170 or brw:GOP56_10450 or mar:MAE_33900 or dwd:DSCW_59070 or mid:MIP_01306 or mkn:MKAN_15770

2. rxn07725, EC 4.2.1.-
   (6Z,9Z,12Z,15Z,18Z,21Z)-3-Hydroxytetracosahexa-6,9,12,15,18,21- enoyl-CoA ⇌ H2O + (2E,6Z,9Z,12Z,15Z,18Z,21Z)-Tetracosahepta-2,6,9,12,15,18,21-enoyl- CoA  (cytosol)
   Genes: mid:MIP_01435

3. rxn07724, EC 1.3.3.6
   (2E,6Z,9Z,12Z,15Z,18Z,21Z)-Tetracosahepta-2,6,9,12,15,18,21-enoyl- CoA + FADH2 → (6Z,9Z,12Z,15Z,18Z,21Z)-Tetracosahexaenoyl-CoA + FAD  (cytosol)
   Genes: mit:OCO_20410 or cdo:CDOO_09020

4. rxn07741, EC 4.2.1.-
   (6Z,9Z,12Z,15Z,18Z)-3-Hydroxytetracosapenta-6,9,12,15,18-enoyl-CoA ⇌ H2O + (2E,6Z,9Z,12Z,15Z,18Z)-Tetracosahexa-2,6,9,12,15,18-enoyl-CoA  (cytosol)
   Genes: mid:MIP_01435

5. rxn07740, EC 1.3.3.6
   (2E,6Z,9Z,12Z,15Z,18Z)-Tetracosahexa-2,6,9,12,15,18-enoyl-CoA + FADH2 → (6Z,9Z,12Z,15Z,18Z)-Tetracosapentaenoyl-CoA + FAD  (cytosol)
   Genes: mit:OCO_20410 or cdo:CDOO_09020

Genes: mit:OCO_06060, aba:Acid345_0265, mit:OCO_19160, apre:CNX65_20595, mid:MIP_02661, mid:MIP_02697, mmal:CKJ54_08635, mia:OCU_50740, lfa:LFA_3654, dwd:DSCW_59060, ndk:I601_3219, bsd:BLASA_4409, mid:MIP_00134, mia:OCU_40290, mphl:MPHLCCUG_00656, mia:OCU_48220, cthm:CFE_0983, mpal:BO218_11290, fis:FIS3754_28700, micb:MicB006_3869, hyh:D3Y59_07045, cms:CMS1434, amd:AMED_4941, mir:OCQ_27220, sphd:HY78_26460, mavi:RC58_11765, ndk:I601_0570, sma:SAVERM_7259, plh:VT85_12075, nad:NCTC11293_04451, sacg:FDZ84_06455, bja:bll1230, mid:MIP_02641, rer:RER_51740, mav:MAV_5088, emi:Emin_0659, ddr:Deide_07550, mid:MIP_02664, buo:BRPE64_ECDS02130, mia:OCU_16540, mia:OCU_16720, mia:OCU_05150, mid:MIP_07704, spsy:AZE41_06170, brw:GOP56_10450, mar:MAE_33900, dwd:DSCW_59070, mid:MIP_01306, mkn:MKAN_15770, mit:OCO_20410, cdo:CDOO_09020, mid:MIP_01435